One subsystem of consensus_com (YunliEricHsieh/IMIC), a genome-scale metabolic model of an organism or community that the file does not name: 10026 reactions and 4836 genes (part 15 of 47).
The model file names no subsystems; reactions are grouped by the subsystem or pathway that their identifiers have in BiGG, VMH, KEGG or MetaCyc, so a group may be only a fragment of its pathway.

2981. MNXR190762_c1
   Cbl [extracellular space] + H2O [cytosol_1] + MNXM3 [cytosol_1] => MNXM1 [cytosol_1] + MNXM40333 [cytosol_1] + MNXM9 [cytosol_1] + MNXM1104756 [cytosol_1]

2982. MNXR153059_c1
   4 H+ [extracellular space] + MNXM40333 [cytosol_1] + MNXM9 [cytosol_1] => 3 MNXM1 [cytosol_1] + H2O [cytosol_1] + MNXM3 [cytosol_1]
   Genes: HLX43_05105

2983. MNXR191809_e1
   L-alanine-D-glutamate-meso-2,6-diaminoheptanedioate [extracellular space] + H2O [cytosol_1] + MNXM3 [cytosol_1] => MNXM1 [cytosol_1] + MNXM40333 [cytosol_1] + MNXM1107671 [cytosol_1] + MNXM9 [cytosol_1]
   Genes: HLX43_03310

2984. MNXR137724_e1
   4-Aminobutanoate [extracellular space] + H2O [cytosol_1] + MNXM3 [cytosol_1] => MNXM1 [cytosol_1] + MNXM40333 [cytosol_1] + MNXM9 [cytosol_1] + MNXM192 [cytosol_1]

2985. MNXR95050_e1
   L-alanine-D-glutamate-meso-2,6-diaminoheptanedioate-D-alanine [extracellular space] + H2O [cytosol_1] + MNXM3 [cytosol_1] => MNXM1 [cytosol_1] + MNXM40333 [cytosol_1] + MNXM9 [cytosol_1] + MNXM59271 [cytosol_1]
   Genes: HLX43_00860

2986. MNXR154072_e1
   MNXM722719 [extracellular space] + H2O [cytosol_1] + MNXM3 [cytosol_1] => MNXM1 [cytosol_1] + MNXM40333 [cytosol_1] + MNXM9 [cytosol_1] + MNXM722719 [cytosol_1]
   Genes: HLX43_07300

2987. MNXR95425_e1
   H2O [cytosol_1] + MNXM3 [cytosol_1] + MNXM664 [cytosol_1] => R Acetoin [extracellular space] + MNXM1 [cytosol_1] + MNXM40333 [cytosol_1] + MNXM9 [cytosol_1]
   Genes: HLX43_14915

2988. MNXR95424_e12
   R Acetoin [extracellular space] + H2O [cytosol_12] + MNXM3 [cytosol_12] => MNXM1 [cytosol_12] + MNXM40333 [cytosol_12] + MNXM9 [cytosol_12] + MNXM664 [cytosol_12]
   Genes: HLV32_RS03870 and HLV32_RS07770 and HLV32_RS12195

2989. MNXR97037_e12
   2 MNXM1 [cytosol_12] + 0.5 MNXM735438 [cytosol_12] + MNXM12233 [cytosol_12] => 2 H+ [extracellular space] + H2O [cytosol_12] + MNXM12236 [cytosol_12]
   Genes: HLV32_RS05140 or HLV32_RS12365

2990. MNXR102098_e12
   MNXM46 [cytosol_12] + MNXM1 [cytosol_12] + 2 MNXM27 [cytosol_12] => 2 Sodium [extracellular space] + MNXM23 [cytosol_12] + MNXM13 [cytosol_12]
   Genes: HLV32_RS05620

2991. MNXR101681_c12
   Manganese [extracellular space] + 2 MNXM1 [cytosol_12] => 2 H+ [extracellular space] + MNXM2255 [cytosol_12]
   Genes: HLV32_RS11605

2992. MNXR101681_c12_r
   2 H+ [extracellular space] + MNXM2255 [cytosol_12] => Manganese [extracellular space] + 2 MNXM1 [cytosol_12]
   Genes: HLV32_RS11605

2993. MNXR100754_c12
   2 MNXM1 [cytosol_12] + MNXM509 [cytosol_12] + MNXM1108018 [cytosol_12] => 2 H+ [extracellular space] + MNXM223 [cytosol_12]
   Genes: HLV32_RS00965 and HLV32_RS00960 and HLV32_RS02535

2994. MNXR145790_c12
   2 MNXM1 [cytosol_12] + MNXM223 [cytosol_12] + MNXM732398 [cytosol_12] => 2 H+ [extracellular space] + H2O [cytosol_12] + MNXM509 [cytosol_12] + MNXM107 [cytosol_12]
   Genes: HLV40_RS10350 and HLV40_RS10400 and HLV40_RS10345 and HLV40_RS10355 or HLV40_RS10675

2995. MNXR100755_c12
   2 MNXM1 [cytosol_12] + MNXM2178 [cytosol_12] + MNXM1108018 [cytosol_12] => 2 H+ [extracellular space] + MNXM558 [cytosol_12]
   Genes: HLV32_RS07090

2996. MNXR104780_e12
   Tetrathionate [extracellular space] + MNXM558 [cytosol_12] => 2 H+ [extracellular space] + 2 Thiosulfate [extracellular space] + MNXM2178 [cytosol_12]
   Genes: HLV32_RS08135 or HLV32_RS09525 or HLV32_RS10435

2997. MNXR135014_e5
   H+ [extracellular space] + Thiosulfate [extracellular space] => MNXM1 [cytosol_5] + MNXM1094289 [cytosol_5]

2998. MNXR104964_e5
   Thiosulfate [extracellular space] + H2O [cytosol_5] + MNXM3 [cytosol_5] => MNXM1 [cytosol_5] + MNXM9 [cytosol_5] + MNXM40333 [cytosol_5] + MNXM1094289 [cytosol_5]

2999. MNXR135014_e1
   H+ [extracellular space] + Thiosulfate [extracellular space] => MNXM1 [cytosol_1] + MNXM1094289 [cytosol_1]
   Genes: HLX43_08300 or HLX43_08305 or HLX43_08310 or (HLX43_08300 and HLX43_08305) or (HLX43_08300 and HLX43_08310) or (HLX43_08305 and HLX43_08310) or (HLX43_08300 and HLX43_08305 and HLX43_08310)

3000. MNXR104964_e1
   Thiosulfate [extracellular space] + H2O [cytosol_1] + MNXM3 [cytosol_1] => MNXM1 [cytosol_1] + MNXM40333 [cytosol_1] + MNXM9 [cytosol_1] + MNXM1094289 [cytosol_1]
   Genes: HLX43_04825 or HLX43_15085

3001. MNXR104964_e12
   Thiosulfate [extracellular space] + H2O [cytosol_12] + MNXM3 [cytosol_12] => MNXM1 [cytosol_12] + MNXM40333 [cytosol_12] + MNXM9 [cytosol_12] + MNXM1094289 [cytosol_12]
   Genes: HLV32_RS09845

3002. rxn90046_c12
   MNXM1105934 [extracellular space] + MNXM1 [cytosol_12] + MNXM73 [cytosol_12] => MNXM23 [cytosol_12] + MNXM1107574 [cytosol_12]
   Genes: HLV32_RS05280 and HLV32_RS05270 or HLV32_RS07880 and HLV32_RS05265 or HLV32_RS07870

3003. rxn90055_c12
   4 Sodium [extracellular space] + MNXM1 [cytosol_12] + MNXM40333 [cytosol_12] + MNXM9 [cytosol_12] => H2O [cytosol_12] + MNXM3 [cytosol_12] + 4 MNXM27 [cytosol_12]
   Genes: HLV32_RS00965 and HLV32_RS00960 and HLV32_RS02535

3004. MNXR101802_e12
   H2O [cytosol_12] + MNXM3 [cytosol_12] + MNXM27 [cytosol_12] => Sodium [extracellular space] + MNXM1 [cytosol_12] + MNXM40333 [cytosol_12] + MNXM9 [cytosol_12]
   Genes: HLV32_RS03270

3005. rxn90057_c12
   4 MNXM1 [cytosol_12] + 2 MNXM169 [cytosol_12] => 2 H+ [extracellular space] + MNXM1108018 [cytosol_12] + 2 MNXM178 [cytosol_12]
   Genes: HLV32_RS06645

3006. MNXR100495_e12_r
   MNXM1108018 [cytosol_12] => Hydrogen [extracellular space]
   Genes: HLV32_RS08725 (can also be spontaneous)

3007. MNXR100495_e12
   Hydrogen [extracellular space] => MNXM1108018 [cytosol_12]
   Genes: HLV32_RS12145

3008. rxn90057_c12_r
   2 H+ [extracellular space] + MNXM1108018 [cytosol_12] + 2 MNXM178 [cytosol_12] => 4 MNXM1 [cytosol_12] + 2 MNXM169 [cytosol_12]
   Genes: HLV32_RS02545 or HLV32_RS07465 or HLV32_RS07765 or HLV32_RS07610 or HLV32_RS08420 or HLV32_RS10415

3009. MNXR136581_c12
   MNXM1 [cytosol_12] + MNXM11 [cytosol_12] => H+ [extracellular space] + MNXM11 [extracellular space]
   Genes: HLV40_RS08905 and HLV40_RS10825

3010. MNXR103111_e12
   MNXM11 [extracellular space] + H2O [cytosol_12] + MNXM3 [cytosol_12] => MNXM1 [cytosol_12] + MNXM40333 [cytosol_12] + MNXM9 [cytosol_12] + MNXM11 [cytosol_12]
   Genes: HLV32_RS11025

3011. MNXR103053_c12
   MNXM1 [cytosol_12] + MNXM734864 [cytosol_12] => H+ [extracellular space] + PAN [extracellular space]

3012. MNXR103053_c1
   H+ [extracellular space] + PAN [extracellular space] => MNXM1 [cytosol_1] + MNXM734864 [cytosol_1]
   Genes: HLX43_05160 and HLX43_16055

3013. MNXR103051_e12
   PAN [extracellular space] => MNXM734864 [cytosol_12]
   Genes: HLV32_RS10240

3014. MNXR103051_e12_r
   MNXM734864 [cytosol_12] => PAN [extracellular space]
   Genes: HLV32_RS05545

3015. MNXR103054_c12
   Sodium [extracellular space] + PAN [extracellular space] => MNXM27 [cytosol_12] + MNXM734864 [cytosol_12]
   Genes: HLV40_RS11035 and HLV40_RS05375 and HLV40_RS09930 and HLV40_RS14380

3016. MNXR101803_e12
   H+ [extracellular space] + MNXM27 [cytosol_12] => Sodium [extracellular space] + MNXM1 [cytosol_12]
   Genes: HLV32_RS02680

3017. MNXR94804_e12_r
   MNXM1 [cytosol_12] + MNXM1855 [cytosol_12] => H+ [extracellular space] + MNXM1855 [extracellular space]

3018. MNXR94804_e12
   H+ [extracellular space] + MNXM1855 [extracellular space] => MNXM1 [cytosol_12] + MNXM1855 [cytosol_12]
   Genes: HLV32_RS12955

3019. MNXR94822_e12_r
   MNXM1 [cytosol_12] + MNXM2074 [cytosol_12] => H+ [extracellular space] + 2-Phosphoglycolate [extracellular space]

3020. MNXR94822_e12
   H+ [extracellular space] + 2-Phosphoglycolate [extracellular space] => MNXM1 [cytosol_12] + MNXM2074 [cytosol_12]

3021. MNXR100703_e12_r
   MNXM1 [cytosol_12] + MNXM376 [cytosol_12] => H+ [extracellular space] + MNXM376 [extracellular space]

3022. MNXR100703_e12
   H+ [extracellular space] + MNXM376 [extracellular space] => MNXM1 [cytosol_12] + MNXM376 [cytosol_12]
   Genes: HLV32_RS06280

3023. MNXR145517_e12_r
   MNXM1 [cytosol_12] + MNXM1106057 [cytosol_12] => H+ [extracellular space] + MNXM1106057 [extracellular space]
   Genes: HLV32_RS06585

3024. MNXR145517_e12
   H+ [extracellular space] + MNXM1106057 [extracellular space] => MNXM1 [cytosol_12] + MNXM1106057 [cytosol_12]

3025. MNXR96746_c12_r
   3 MNXM1 [cytosol_12] + MNXM1107753 [cytosol_12] => 3 H+ [extracellular space] + Citrate [extracellular space]
   Genes: HLV32_RS12255

3026. transport of citrate [extraorganism-cytosol](secondary symport)
   H+ [extracellular space] + Citrate [extracellular space] => MNXM1 [cytosol_5] + MNXM1107753 [cytosol_5]
   Genes: HLX47_RS10045

3027. MNXR96752_e1
   Citrate [extracellular space] + MNXM25 [cytosol_1] => Succinate [extracellular space] + MNXM1107753 [cytosol_1]
   Genes: HLX43_05105

3028. MNXR104618_c5
   Succinate [extracellular space] + H2O [cytosol_5] + MNXM3 [cytosol_5] => MNXM1 [cytosol_5] + MNXM9 [cytosol_5] + MNXM25 [cytosol_5] + MNXM40333 [cytosol_5]

3029. MNXR104623_c5
   H+ [extracellular space] + MNXM25 [cytosol_5] => Succinate [extracellular space] + MNXM1 [cytosol_5]
   Genes: HLX47_RS06930

3030. MNXR104620_e1
   2 H+ [extracellular space] + Succinate [extracellular space] => 2 MNXM1 [cytosol_1] + MNXM25 [cytosol_1]
   Genes: HLX43_08785 and HLX43_15955 and HLX43_15960

3031. MNXR104623_c1
   H+ [extracellular space] + MNXM25 [cytosol_1] => Succinate [extracellular space] + MNXM1 [cytosol_1]
   Genes: HLX43_08785 or HLX43_15960

3032. MNXR104618_c1
   Succinate [extracellular space] + H2O [cytosol_1] + MNXM3 [cytosol_1] => MNXM1 [cytosol_1] + MNXM40333 [cytosol_1] + MNXM9 [cytosol_1] + MNXM25 [cytosol_1]
   Genes: HLX43_03940

3033. MNXR137659_c1_r
   Menaquinone 7-e0 [extracellular space] + MNXM25 [cytosol_1] => mql7-e0 [extracellular space] + MNXM737340 [cytosol_1]
   Genes: HLX43_05495

3034. MNXR99714_c1
   H+ [extracellular space] + MNXM737340 [cytosol_1] => Fumarate [extracellular space] + MNXM1 [cytosol_1]

3035. MNXR99713_c6
   2 H+ [extracellular space] + Fumarate [extracellular space] => 2 MNXM1 [cytosol_6] + MNXM737340 [cytosol_6]
   Genes: HLX48_RS04690 or HLX48_RS07055 or HLX48_RS09700 or HLX48_RS12135 or HLX48_RS12780

3036. MNXR137660_c6
   methymenaquinol 7-e0 [extracellular space] + MNXM737340 [cytosol_6] => methylmenaquinone 7-e0 [extracellular space] + MNXM25 [cytosol_6]
   Genes: HLX48_RS02875 or HLX48_RS09075 or HLX48_RS09070 and HLX48_RS05945

3037. MNXR153631_e6_r
   MNXM737340 [cytosol_6] => Fumarate [extracellular space]
   Genes: HLX48_RS04690

3038. MNXR99713_e2
   H+ [extracellular space] + Fumarate [extracellular space] => MNXM1 [cytosol_2] + MNXM737340 [cytosol_2]
   Genes: HLX44_RS16750

3039. MNXR137659_c2
   mql7-e0 [extracellular space] + MNXM737340 [cytosol_2] => Menaquinone 7-e0 [extracellular space] + MNXM25 [cytosol_2]
   Genes: HLX44_RS08690 or HLX44_RS15015 or HLX44_RS15010

3040. MNXR137659_c10_r
   Menaquinone 7-e0 [extracellular space] + MNXM25 [cytosol_10] => mql7-e0 [extracellular space] + MNXM737340 [cytosol_10]
   Genes: HLX51_03840 or HLX51_04835

3041. MNXR99714_c10
   H+ [extracellular space] + MNXM737340 [cytosol_10] => Fumarate [extracellular space] + MNXM1 [cytosol_10]
   Genes: HLX51_03785 or HLX51_09445

3042. rxn90057_c10
   4 MNXM1 [cytosol_10] + 2 MNXM169 [cytosol_10] => 2 H+ [extracellular space] + 2 MNXM178 [cytosol_10] + MNXM1108018 [cytosol_10]
   Genes: HLX51_09085 and HLX51_10890 and HLX51_12330

3043. MNXR100495_c10
   MNXM1108018 [cytosol_10] => Hydrogen [extracellular space]

3044. MNXR100495_c10_r
   Hydrogen [extracellular space] => MNXM1108018 [cytosol_10]

3045. rxn90057_c10_r
   2 H+ [extracellular space] + 2 MNXM178 [cytosol_10] + MNXM1108018 [cytosol_10] => 4 MNXM1 [cytosol_10] + 2 MNXM169 [cytosol_10]
   Genes: HLX51_09085 and HLX51_10890 and HLX51_12330

3046. rxn90076_c10
   MNXM166689 [extracellular space] + MNXM1 [cytosol_10] + MNXM10 [cytosol_10] => MNXM18754 [extracellular space] + MNXM8 [cytosol_10]
   Genes: HLX51_02035 or HLX51_02945

3047. MNXR95102_e10_r
   MNXM1 [cytosol_10] + MNXM734080 [cytosol_10] => H+ [extracellular space] + MNXM734080 [extracellular space]

3048. MNXR95102_e10
   H+ [extracellular space] + MNXM734080 [extracellular space] => MNXM1 [cytosol_10] + MNXM734080 [cytosol_10]

3049. MNXR96939_e10_r
   MNXM1 [cytosol_10] + MNXM730037 [cytosol_10] => H+ [extracellular space] + MNXM730037 [extracellular space]
   Genes: HLX51_02355

3050. MNXR96939_e1
   H+ [extracellular space] + MNXM730037 [extracellular space] => MNXM1 [cytosol_1] + MNXM730037 [cytosol_1]
   Genes: HLX43_12845

3051. MNXR96938_e10
   MNXM730037 [extracellular space] + H2O [cytosol_10] + MNXM3 [cytosol_10] => MNXM1 [cytosol_10] + MNXM40333 [cytosol_10] + MNXM9 [cytosol_10] + MNXM730037 [cytosol_10]
   Genes: HLX51_12735

3052. MNXR190866_c10_r
   MNXM1 [cytosol_10] + MNXM1104207 [cytosol_10] => H+ [extracellular space] + MNXM1104207 [extracellular space]
   Genes: HLX51_13735

3053. MNXR190868_e1
   Sodium [extracellular space] + MNXM1104207 [extracellular space] => MNXM27 [cytosol_1] + MNXM1104207 [cytosol_1]
   Genes: HLX43_10235 or HLX43_14335

3054. MNXR105189_c1_r
   MNXM27 [cytosol_1] + MNXM199 [cytosol_1] => L-Valine [extracellular space] + Sodium [extracellular space]
   Genes: HLX43_01085 or HLX43_10610 or HLX43_13210 or HLX43_13395

3055. MNXR105188_e5
   H+ [extracellular space] + L-Valine [extracellular space] => MNXM1 [cytosol_5] + MNXM199 [cytosol_5]

3056. MNXR105189_c5
   L-Valine [extracellular space] + Sodium [extracellular space] => MNXM27 [cytosol_5] + MNXM199 [cytosol_5]
   Genes: HLX47_RS07335 or HLX47_RS06920

3057. MNXR105187_e1
   L-Valine [extracellular space] + H2O [cytosol_1] + MNXM3 [cytosol_1] => MNXM1 [cytosol_1] + MNXM40333 [cytosol_1] + MNXM9 [cytosol_1] + MNXM199 [cytosol_1]
   Genes: HLX43_06975

3058. MNXR123969_e1
   H+ [extracellular space] + MNXM199 [cytosol_1] => L-Valine [extracellular space] + MNXM1 [cytosol_1]

3059. MNXR105188_e1
   H+ [extracellular space] + L-Valine [extracellular space] => MNXM1 [cytosol_1] + MNXM199 [cytosol_1]
   Genes: HLX43_01710

3060. MNXR105189_c1
   L-Valine [extracellular space] + Sodium [extracellular space] => MNXM27 [cytosol_1] + MNXM199 [cytosol_1]
   Genes: HLX43_01085 or HLX43_10610 or HLX43_13210 or HLX43_13395

3061. MNXR152868_c1_r
   MNXM26 [cytosol_1] + MNXM27 [cytosol_1] => Acetate [extracellular space] + Sodium [extracellular space]
   Genes: HLX43_07665

3062. MNXR152868_c1
   Acetate [extracellular space] + Sodium [extracellular space] => MNXM26 [cytosol_1] + MNXM27 [cytosol_1]
   Genes: HLX43_11055

3063. export_MNXM26_1
   MNXM26 [cytosol_1] => Acetate [extracellular space]

3064. MNXR95429_c12
   H+ [extracellular space] + Acetate [extracellular space] => MNXM1 [cytosol_12] + MNXM26 [cytosol_12]

3065. MNXR96106_c12_r
   MNXM1 [cytosol_12] + MNXM1108206 [cytosol_12] => H+ [extracellular space] + L-Aspartate [extracellular space]
   Genes: HLV32_RS08580

3066. MNXR96106_e5
   H+ [extracellular space] + L-Aspartate [extracellular space] => MNXM1 [cytosol_5] + MNXM1108206 [cytosol_5]
   Genes: HLX47_RS13590

3067. MNXR96086_e5
   L-Aspartate [extracellular space] + Sodium [extracellular space] => MNXM1108206 [cytosol_5] + MNXM27 [cytosol_5]
   Genes: HLX47_RS00665 or HLX47_RS04860 or HLX47_RS06805

3068. MNXR96103_e1
   L-Aspartate [extracellular space] + H2O [cytosol_1] + MNXM3 [cytosol_1] => MNXM1 [cytosol_1] + MNXM40333 [cytosol_1] + MNXM9 [cytosol_1] + MNXM1108206 [cytosol_1]
   Genes: HLX43_06815

3069. MNXR96107_e1_r
   MNXM1108206 [cytosol_1] => L-Aspartate [extracellular space]
   Genes: HLX43_04060

3070. MNXR96104_e1
   2 H+ [extracellular space] + L-Aspartate [extracellular space] => 2 MNXM1 [cytosol_1] + MNXM1108206 [cytosol_1]

3071. MNXR96107_e1
   L-Aspartate [extracellular space] => MNXM1108206 [cytosol_1]
   Genes: none (spontaneous)

3072. MNXR96103_e12
   L-Aspartate [extracellular space] + H2O [cytosol_12] + MNXM3 [cytosol_12] => MNXM1 [cytosol_12] + MNXM40333 [cytosol_12] + MNXM9 [cytosol_12] + MNXM1108206 [cytosol_12]
   Genes: HLV32_RS00665 or HLV32_RS06485

3073. MNXR100300_c12_r
   MNXM1 [cytosol_12] + MNXM741173 [cytosol_12] => H+ [extracellular space] + L-Glutamate [extracellular space]
   Genes: HLV32_RS07090

3074. MNXR100299_e4
   L-Glutamate [extracellular space] + H2O [cytosol_4] + MNXM3 [cytosol_4] => MNXM1 [cytosol_4] + MNXM9 [cytosol_4] + MNXM40333 [cytosol_4] + MNXM741173 [cytosol_4]
   Genes: HLX46_RS10875 or HLX46_RS10880 or (HLX46_RS10875 and HLX46_RS10880)

3075. MNXR100300_e4
   H+ [extracellular space] + L-Glutamate [extracellular space] => MNXM1 [cytosol_4] + MNXM741173 [cytosol_4]
   Genes: HLX46_RS00765

3076. MNXR100285_e4
   Sodium [extracellular space] + L-Glutamate [extracellular space] => MNXM27 [cytosol_4] + MNXM741173 [cytosol_4]
   Genes: HLX46_RS00765

3077. MNXR100299_e6
   L-Glutamate [extracellular space] + MNXM3 [cytosol_6] + H2O [cytosol_6] => MNXM1 [cytosol_6] + MNXM40333 [cytosol_6] + MNXM9 [cytosol_6] + MNXM741173 [cytosol_6]
   Genes: HLX48_RS02595 or HLX48_RS05260 or HLX48_RS06190 or HLX48_RS06195 or HLX48_RS14825 or (HLX48_RS05255 and HLX48_RS05260)

3078. MNXR100300_e6
   H+ [extracellular space] + L-Glutamate [extracellular space] => MNXM1 [cytosol_6] + MNXM741173 [cytosol_6]
   Genes: HLX48_RS03585

3079. MNXR100285_e6
   Sodium [extracellular space] + L-Glutamate [extracellular space] => MNXM27 [cytosol_6] + MNXM741173 [cytosol_6]
   Genes: HLX48_RS03585

3080. MNXR100299_e2
   L-Glutamate [extracellular space] + H2O [cytosol_2] + MNXM3 [cytosol_2] => MNXM1 [cytosol_2] + MNXM40333 [cytosol_2] + MNXM9 [cytosol_2] + MNXM741173 [cytosol_2]
   Genes: HLX44_RS01895 or HLX44_RS09025 or HLX44_RS09525 or HLX44_RS19115

3081. MNXR100300_e2
   H+ [extracellular space] + L-Glutamate [extracellular space] => MNXM1 [cytosol_2] + MNXM741173 [cytosol_2]
   Genes: HLX44_RS08860 or HLX44_RS19745

3082. MNXR100285_e2
   Sodium [extracellular space] + L-Glutamate [extracellular space] => MNXM741173 [cytosol_2] + MNXM27 [cytosol_2]
   Genes: HLX44_RS11705 or HLX44_RS19745

3083. MNXR100299_e5
   L-Glutamate [extracellular space] + H2O [cytosol_5] + MNXM3 [cytosol_5] => MNXM1 [cytosol_5] + MNXM9 [cytosol_5] + MNXM741173 [cytosol_5] + MNXM40333 [cytosol_5]
   Genes: HLX47_RS04670 or HLX47_RS04440 or HLX47_RS08550

3084. MNXR100300_e5
   H+ [extracellular space] + L-Glutamate [extracellular space] => MNXM1 [cytosol_5] + MNXM741173 [cytosol_5]

3085. MNXR100285_e5
   Sodium [extracellular space] + L-Glutamate [extracellular space] => MNXM741173 [cytosol_5] + MNXM27 [cytosol_5]
   Genes: HLX47_RS12220

3086. MNXR100299_e1
   L-Glutamate [extracellular space] + H2O [cytosol_1] + MNXM3 [cytosol_1] => MNXM1 [cytosol_1] + MNXM40333 [cytosol_1] + MNXM741173 [cytosol_1] + MNXM9 [cytosol_1]
   Genes: HLX43_00555 or HLX43_13650

3087. MNXR100300_e1
   H+ [extracellular space] + L-Glutamate [extracellular space] => MNXM1 [cytosol_1] + MNXM741173 [cytosol_1]
   Genes: HLX43_00555 or HLX43_01185

3088. MNXR100285_e1
   Sodium [extracellular space] + L-Glutamate [extracellular space] => MNXM741173 [cytosol_1] + MNXM27 [cytosol_1]

3089. MNXR145095_c1_r
   MNXM27 [cytosol_1] + MNXM222 [cytosol_1] => Sodium [extracellular space] + MNXM222 [extracellular space]
   Genes: HLX43_01070 or HLX43_01085 or HLX43_01155 or HLX43_13395 or HLX43_15630

3090. MNXR100334_e1
   H+ [extracellular space] + MNXM222 [extracellular space] => MNXM1 [cytosol_1] + MNXM222 [cytosol_1]
   Genes: HLX43_08620 or HLX43_08625

3091. export_MNXM222_1
   MNXM222 [cytosol_1] => MNXM222 [extracellular space]

3092. MNXR145095_c1
   Sodium [extracellular space] + MNXM222 [extracellular space] => MNXM27 [cytosol_1] + MNXM222 [cytosol_1]
   Genes: HLX43_01070 or HLX43_01085 or HLX43_01155 or HLX43_13395 or HLX43_15630

3093. MNXR100351_c1_r
   MNXM29 [cytosol_1] + MNXM27 [cytosol_1] => Sodium [extracellular space] + Glycine [extracellular space]
   Genes: HLX43_04355 or HLX43_05430 or HLX43_07490

3094. MNXR100371_e4_r
   Glycine [extracellular space] => MNXM29 [cytosol_4]

3095. MNXR100367_e6
   Glycine [extracellular space] + MNXM3 [cytosol_6] + H2O [cytosol_6] => MNXM1 [cytosol_6] + MNXM40333 [cytosol_6] + MNXM9 [cytosol_6] + MNXM29 [cytosol_6]
   Genes: HLX48_RS02595 or HLX48_RS05260 or HLX48_RS06195

3096. MNXR100351_e6
   Sodium [extracellular space] + Glycine [extracellular space] => MNXM27 [cytosol_6] + MNXM29 [cytosol_6]
   Genes: HLX48_RS08340

3097. MNXR100368_c6
   H+ [extracellular space] + Glycine [extracellular space] => MNXM1 [cytosol_6] + MNXM29 [cytosol_6]
   Genes: HLX48_RS00960 or HLX48_RS03370 or HLX48_RS07185 or HLX48_RS12620 or HLX48_RS14795

3098. MNXR100367_e2
   Glycine [extracellular space] + H2O [cytosol_2] + MNXM3 [cytosol_2] => MNXM1 [cytosol_2] + MNXM40333 [cytosol_2] + MNXM9 [cytosol_2] + MNXM29 [cytosol_2]
   Genes: HLX44_RS01895 or HLX44_RS09025 or HLX44_RS19115

3099. MNXR100368_e2
   H+ [extracellular space] + Glycine [extracellular space] => MNXM1 [cytosol_2] + MNXM29 [cytosol_2]
   Genes: HLX44_RS21385

3100. MNXR100351_e2
   Sodium [extracellular space] + Glycine [extracellular space] => MNXM29 [cytosol_2] + MNXM27 [cytosol_2]
   Genes: HLX44_RS06670 or HLX44_RS11935

3101. MNXR100367_e5
   Glycine [extracellular space] + H2O [cytosol_5] + MNXM3 [cytosol_5] => MNXM1 [cytosol_5] + MNXM9 [cytosol_5] + MNXM40333 [cytosol_5] + MNXM29 [cytosol_5]
   Genes: HLX47_RS07750

3102. MNXR100368_e5
   H+ [extracellular space] + Glycine [extracellular space] => MNXM1 [cytosol_5] + MNXM29 [cytosol_5]
   Genes: HLX47_RS07930

3103. MNXR100351_e5
   Sodium [extracellular space] + Glycine [extracellular space] => MNXM27 [cytosol_5] + MNXM29 [cytosol_5]
   Genes: HLX47_RS05460

3104. MNXR100367_e1
   Glycine [extracellular space] + H2O [cytosol_1] + MNXM3 [cytosol_1] => MNXM1 [cytosol_1] + MNXM40333 [cytosol_1] + MNXM9 [cytosol_1] + MNXM29 [cytosol_1]
   Genes: HLX43_01070 or HLX43_10445 or HLX43_14875

3105. MNXR100368_e1
   H+ [extracellular space] + Glycine [extracellular space] => MNXM1 [cytosol_1] + MNXM29 [cytosol_1]
   Genes: HLX43_10415

3106. MNXR100351_c1
   Sodium [extracellular space] + Glycine [extracellular space] => MNXM29 [cytosol_1] + MNXM27 [cytosol_1]
   Genes: HLX43_00425

3107. MNXR188261_c1_r
   MNXM27 [cytosol_1] + MNXM1105941 [cytosol_1] => Myo-Inositol [extracellular space] + Sodium [extracellular space]
   Genes: HLX43_05430

3108. MNXR100846_e6
   Myo-Inositol [extracellular space] + MNXM3 [cytosol_6] + H2O [cytosol_6] => MNXM1 [cytosol_6] + MNXM40333 [cytosol_6] + MNXM9 [cytosol_6] + MNXM1105941 [cytosol_6]
   Genes: HLX48_RS00235

3109. MNXR188263_c6
   H+ [extracellular space] + Myo-Inositol [extracellular space] => MNXM1 [cytosol_6] + MNXM1105941 [cytosol_6]
   Genes: HLX48_RS14025

3110. MNXR188261_e2
   Myo-Inositol [extracellular space] + Sodium [extracellular space] => MNXM27 [cytosol_2] + MNXM1105941 [cytosol_2]
   Genes: HLX44_RS00125

3111. MNXR100846_e2
   Myo-Inositol [extracellular space] + H2O [cytosol_2] + MNXM3 [cytosol_2] => MNXM1 [cytosol_2] + MNXM40333 [cytosol_2] + MNXM9 [cytosol_2] + MNXM1105941 [cytosol_2]
   Genes: HLX44_RS11280

3112. MNXR188263_e2
   H+ [extracellular space] + Myo-Inositol [extracellular space] => MNXM1 [cytosol_2] + MNXM1105941 [cytosol_2]
   Genes: HLX44_RS17605 or HLX44_RS19490

3113. MNXR188261_e5
   Myo-Inositol [extracellular space] + Sodium [extracellular space] => MNXM27 [cytosol_5] + MNXM1105941 [cytosol_5]
   Genes: HLX47_RS05625 or HLX47_RS06065 or HLX47_RS10265

3114. MNXR188263_e5
   H+ [extracellular space] + Myo-Inositol [extracellular space] => MNXM1 [cytosol_5] + MNXM1105941 [cytosol_5]
   Genes: HLX47_RS04445

3115. MNXR188269_e1
   Myo-Inositol [extracellular space] => MNXM1105941 [cytosol_1]
   Genes: HLX43_10960

3116. MNXR188269_e1_r
   MNXM1105941 [cytosol_1] => Myo-Inositol [extracellular space]
   Genes: HLX43_05495

3117. MNXR100846_e1
   Myo-Inositol [extracellular space] + H2O [cytosol_1] + MNXM3 [cytosol_1] => MNXM1 [cytosol_1] + MNXM40333 [cytosol_1] + MNXM9 [cytosol_1] + MNXM1105941 [cytosol_1]
   Genes: HLX43_04355 or HLX43_07490

3118. MNXR188263_e1
   H+ [extracellular space] + Myo-Inositol [extracellular space] => MNXM1 [cytosol_1] + MNXM1105941 [cytosol_1]
   Genes: HLX43_05495

3119. MNXR188261_c1
   Myo-Inositol [extracellular space] + Sodium [extracellular space] => MNXM27 [cytosol_1] + MNXM1105941 [cytosol_1]
   Genes: HLX43_10310

3120. MNXR104346_c1_r
   MNXM737787 [cytosol_1] + MNXM27 [cytosol_1] => Sodium [extracellular space] + L-Serine [extracellular space]
   Genes: HLX43_01085 or HLX43_15630

3121. MNXR104352_e5
   H+ [extracellular space] + L-Serine [extracellular space] => MNXM1 [cytosol_5] + MNXM737787 [cytosol_5]
   Genes: HLX47_RS10320 or HLX47_RS10325 or HLX47_RS13290

3122. MNXR104346_c5
   Sodium [extracellular space] + L-Serine [extracellular space] => MNXM27 [cytosol_5] + MNXM737787 [cytosol_5]
   Genes: HLX47_RS09860 or HLX47_RS09865

3123. MNXR104351_e1
   L-Serine [extracellular space] + H2O [cytosol_1] + MNXM3 [cytosol_1] => MNXM1 [cytosol_1] + MNXM40333 [cytosol_1] + MNXM9 [cytosol_1] + MNXM737787 [cytosol_1]
   Genes: HLX43_10445 or HLX43_15630

3124. MNXR104354_e1
   MNXM737787 [cytosol_1] => L-Serine [extracellular space]
   Genes: HLX43_00930

3125. MNXR104352_e1
   H+ [extracellular space] + L-Serine [extracellular space] => MNXM1 [cytosol_1] + MNXM737787 [cytosol_1]
   Genes: HLX43_09265

3126. MNXR104346_c1
   Sodium [extracellular space] + L-Serine [extracellular space] => MNXM737787 [cytosol_1] + MNXM27 [cytosol_1]
   Genes: HLX43_00555 or HLX43_06815

3127. MNXR104842_c1_r
   MNXM142 [cytosol_1] + MNXM27 [cytosol_1] => L-Threonine [extracellular space] + Sodium [extracellular space]
   Genes: HLX43_02085

3128. MNXR104849_e1
   L-Threonine [extracellular space] + H2O [cytosol_1] + MNXM3 [cytosol_1] => MNXM1 [cytosol_1] + MNXM40333 [cytosol_1] + MNXM9 [cytosol_1] + MNXM142 [cytosol_1]
   Genes: HLX43_07275

3129. MNXR104851_c1
   H+ [extracellular space] + MNXM142 [cytosol_1] => L-Threonine [extracellular space] + MNXM1 [cytosol_1]
   Genes: HLX43_01085 or HLX43_15630

3130. MNXR104850_c1
   H+ [extracellular space] + L-Threonine [extracellular space] => MNXM1 [cytosol_1] + MNXM142 [cytosol_1]
   Genes: HLX43_05915

3131. MNXR104842_c1
   L-Threonine [extracellular space] + Sodium [extracellular space] => MNXM142 [cytosol_1] + MNXM27 [cytosol_1]
   Genes: HLX43_02085

3132. MNXR101907_c1_r
   Potassium [extracellular space] + MNXM27 [cytosol_1] => Sodium [extracellular space] + MNXM95 [cytosol_1]
   Genes: HLX43_10595 or HLX43_14095

3133. MNXR100950_e1_r
   MNXM95 [cytosol_1] => Potassium [extracellular space]

3134. TRANS-RXN-187.ce_c
   Potassium [extracellular space] => Potassium [cytosol_14]
   Genes: HLX43_09090

3135. TRANS-RXN-188.ce
   Potassium [cytosol_14] + Sodium [extracellular space] => Sodium [cytosol_14] + Potassium [extracellular space]
   Genes: HLV39_RS02220 or HLV39_RS03630 or HLV39_RS06545 or HLV39_RS06875 or HLV39_RS11350 or HLV39_RS09860 or HLV39_RS11045 or HLV39_RS12165

3136. TRANS-RXN-188.ce
   Sodium [cytosol_14] + Potassium [extracellular space] => Potassium [cytosol_14] + Sodium [extracellular space]
   Genes: HLV39_RS02220 or HLV39_RS03630 or HLV39_RS06545 or HLV39_RS06875 or HLV39_RS11350 or HLV39_RS09860 or HLV39_RS11045 or HLV39_RS12165

3137. MNXR100657_e3
   Potassium [extracellular space] + H2O [cytosol_3] + MNXM3 [cytosol_3] => MNXM1 [cytosol_3] + MNXM9 [cytosol_3] + MNXM40333 [cytosol_3] + MNXM95 [cytosol_3]
   Genes: HLX45_01585 or (HLX45_01585 and HLX45_08675)

3138. MNXR101907_c3
   Sodium [extracellular space] + MNXM95 [cytosol_3] => Potassium [extracellular space] + MNXM27 [cytosol_3]
   Genes: HLX45_08895

3139. MNXR100950_e3
   Potassium [extracellular space] => MNXM95 [cytosol_3]
   Genes: HLX45_05440 or HLX45_05445 or HLX45_05455 or HLX45_05460 or HLX45_05465 or HLX45_05470

3140. MNXR100950_e3_r
   MNXM95 [cytosol_3] => Potassium [extracellular space]
   Genes: HLX45_01880

3141. MNXR100951_e3
   H+ [extracellular space] + Potassium [extracellular space] => MNXM1 [cytosol_3] + MNXM95 [cytosol_3]
   Genes: HLX45_15160 or HLX45_15835

3142. MNXR100950_e7
   Potassium [extracellular space] => MNXM95 [cytosol_7]
   Genes: HLX49_RS06890

3143. MNXR101907_c7
   Sodium [extracellular space] + MNXM95 [cytosol_7] => Potassium [extracellular space] + MNXM27 [cytosol_7]
   Genes: HLX49_RS02770 or HLX49_RS12105 or HLX49_RS12960

3144. MNXR100951_e7
   H+ [extracellular space] + Potassium [extracellular space] => MNXM1 [cytosol_7] + MNXM95 [cytosol_7]
   Genes: HLX49_RS01780 or HLX49_RS12150 or (HLX49_RS12150 and HLX49_RS12035)

3145. MNXR100950_e7_r
   MNXM95 [cytosol_7] => Potassium [extracellular space]
   Genes: HLX49_RS06890

3146. MNXR100657_c7
   Potassium [extracellular space] + H2O [cytosol_7] + MNXM3 [cytosol_7] => MNXM1 [cytosol_7] + MNXM9 [cytosol_7] + MNXM40333 [cytosol_7] + MNXM95 [cytosol_7]
   Genes: HLX49_RS03805 or HLX49_RS15910

3147. MNXR96498_e4
   H+ [extracellular space] + Potassium [extracellular space] + MNXM733186 [cytosol_4] => Cadmium [extracellular space] + MNXM1 [cytosol_4] + MNXM95 [cytosol_4]
   Genes: HLX46_RS00490

3148. MNXR96496_c7
   Cadmium [extracellular space] + H2O [cytosol_7] + MNXM3 [cytosol_7] => MNXM1 [cytosol_7] + MNXM9 [cytosol_7] + MNXM40333 [cytosol_7] + MNXM733186 [cytosol_7]
   Genes: HLX49_RS01740 or HLX49_RS01975 or HLX49_RS05935 or HLX49_RS15910 or HLX49_RS16955

3149. MNXR96497_c7
   H+ [extracellular space] + MNXM733186 [cytosol_7] => Cadmium [extracellular space] + MNXM1 [cytosol_7]
   Genes: HLX49_RS04480

3150. MNXR96499_e4
   Cadmium [extracellular space] => MNXM733186 [cytosol_4]

3151. MNXR96495_e4
   H2O [cytosol_4] + MNXM3 [cytosol_4] + MNXM733186 [cytosol_4] => Cadmium [extracellular space] + MNXM1 [cytosol_4] + MNXM9 [cytosol_4] + MNXM40333 [cytosol_4]
   Genes: HLX46_RS03040 or HLX46_RS08310

3152. MNXR96496_c4
   Cadmium [extracellular space] + H2O [cytosol_4] + MNXM3 [cytosol_4] => MNXM1 [cytosol_4] + MNXM9 [cytosol_4] + MNXM40333 [cytosol_4] + MNXM733186 [cytosol_4]
   Genes: HLX46_RS01410 or HLX46_RS03040 or HLX46_RS08310

3153. MNXR96497_e4
   H+ [extracellular space] + MNXM733186 [cytosol_4] => Cadmium [extracellular space] + MNXM1 [cytosol_4]
   Genes: HLX46_RS10710

3154. MNXR96499_e6
   Cadmium [extracellular space] => MNXM733186 [cytosol_6]
   Genes: HLX48_RS02425

3155. MNXR96495_e6
   MNXM3 [cytosol_6] + H2O [cytosol_6] + MNXM733186 [cytosol_6] => Cadmium [extracellular space] + MNXM1 [cytosol_6] + MNXM40333 [cytosol_6] + MNXM9 [cytosol_6]
   Genes: HLX48_RS02775

3156. MNXR96496_c6
   Cadmium [extracellular space] + MNXM3 [cytosol_6] + H2O [cytosol_6] => MNXM1 [cytosol_6] + MNXM40333 [cytosol_6] + MNXM9 [cytosol_6] + MNXM733186 [cytosol_6]
   Genes: HLX48_RS02775 or HLX48_RS10870 or HLX48_RS13800

3157. MNXR96497_e6
   H+ [extracellular space] + MNXM733186 [cytosol_6] => Cadmium [extracellular space] + MNXM1 [cytosol_6]
   Genes: HLX48_RS10670 or HLX48_RS11160

3158. MNXR96499_e2
   Cadmium [extracellular space] => MNXM733186 [cytosol_2]

3159. MNXR96498_e2
   H+ [extracellular space] + Potassium [extracellular space] + MNXM733186 [cytosol_2] => Cadmium [extracellular space] + MNXM1 [cytosol_2] + MNXM95 [cytosol_2]
   Genes: HLX44_RS06465

3160. MNXR96496_c2
   Cadmium [extracellular space] + H2O [cytosol_2] + MNXM3 [cytosol_2] => MNXM1 [cytosol_2] + MNXM40333 [cytosol_2] + MNXM9 [cytosol_2] + MNXM733186 [cytosol_2]
   Genes: HLX44_RS02510 or HLX44_RS06045 or HLX44_RS05960 or HLX44_RS07920

3161. MNXR96497_c2
   H+ [extracellular space] + MNXM733186 [cytosol_2] => Cadmium [extracellular space] + MNXM1 [cytosol_2]
   Genes: HLX44_RS05345 or HLX44_RS13765

3162. MNXR96499_e5
   Cadmium [extracellular space] => MNXM733186 [cytosol_5]

3163. MNXR96497_e5
   H+ [extracellular space] + MNXM733186 [cytosol_5] => Cadmium [extracellular space] + MNXM1 [cytosol_5]

3164. MNXR96496_c5
   Cadmium [extracellular space] + H2O [cytosol_5] + MNXM3 [cytosol_5] => MNXM1 [cytosol_5] + MNXM9 [cytosol_5] + MNXM40333 [cytosol_5] + MNXM733186 [cytosol_5]
   Genes: HLX47_RS11330

3165. MNXR96498_e5
   H+ [extracellular space] + Potassium [extracellular space] + MNXM733186 [cytosol_5] => Cadmium [extracellular space] + MNXM1 [cytosol_5] + MNXM95 [cytosol_5]

3166. MNXR96499_e1
   Cadmium [extracellular space] => MNXM733186 [cytosol_1]
   Genes: HLX43_03450 or HLX43_08890 or HLX43_09705 or HLX43_10615 or HLX43_11235 or HLX43_11240

3167. MNXR96495_e1
   H2O [cytosol_1] + MNXM3 [cytosol_1] + MNXM733186 [cytosol_1] => Cadmium [extracellular space] + MNXM1 [cytosol_1] + MNXM40333 [cytosol_1] + MNXM9 [cytosol_1]
   Genes: HLX43_06260 or HLX43_09280

3168. MNXR96496_c1
   Cadmium [extracellular space] + H2O [cytosol_1] + MNXM3 [cytosol_1] => MNXM1 [cytosol_1] + MNXM40333 [cytosol_1] + MNXM9 [cytosol_1] + MNXM733186 [cytosol_1]

3169. MNXR96497_e1
   H+ [extracellular space] + MNXM733186 [cytosol_1] => Cadmium [extracellular space] + MNXM1 [cytosol_1]
   Genes: HLX43_03190 or HLX43_06260 or HLX43_09280 or (HLX43_02785 and HLX43_03190) or (HLX43_02785 and HLX43_09280)

3170. MNXR96499_e12
   Cadmium [extracellular space] => MNXM733186 [cytosol_12]
   Genes: HLV32_RS02660

3171. MNXR96495_e12
   H2O [cytosol_12] + MNXM3 [cytosol_12] + MNXM733186 [cytosol_12] => Cadmium [extracellular space] + MNXM1 [cytosol_12] + MNXM40333 [cytosol_12] + MNXM9 [cytosol_12]

3172. MNXR145214_c12_r
   MNXM1 [cytosol_12] + MNXM1107769 [cytosol_12] => H+ [extracellular space] + L-Histidine [extracellular space]

3173. MNXR100644_e1
   L-Histidine [extracellular space] + H2O [cytosol_1] + MNXM3 [cytosol_1] => MNXM1 [cytosol_1] + MNXM40333 [cytosol_1] + MNXM9 [cytosol_1] + MNXM1107769 [cytosol_1]
   Genes: HLX43_02405 or HLX43_14875

3174. MNXR100647_c1
   H+ [extracellular space] + MNXM1107769 [cytosol_1] => L-Histidine [extracellular space] + MNXM1 [cytosol_1]
   Genes: HLX43_06975 or HLX43_10610 or HLX43_13210 or HLX43_13395

3175. MNXR145214_e1
   H+ [extracellular space] + L-Histidine [extracellular space] => MNXM1 [cytosol_1] + MNXM1107769 [cytosol_1]
   Genes: HLX43_05735

3176. MNXR100644_e12
   L-Histidine [extracellular space] + H2O [cytosol_12] + MNXM3 [cytosol_12] => MNXM1 [cytosol_12] + MNXM40333 [cytosol_12] + MNXM9 [cytosol_12] + MNXM1107769 [cytosol_12]

3177. MNXR100647_c12
   H+ [extracellular space] + MNXM1107769 [cytosol_12] => L-Histidine [extracellular space] + MNXM1 [cytosol_12]
   Genes: HLV32_RS11940

3178. MNXR145214_c12
   H+ [extracellular space] + L-Histidine [extracellular space] => MNXM1 [cytosol_12] + MNXM1107769 [cytosol_12]

3179. MNXR105003_c12_r
   MNXM1 [cytosol_12] + MNXM76 [cytosol_12] => H+ [extracellular space] + L-Tyrosine [extracellular space]

3180. MNXR105003_c5
   H+ [extracellular space] + L-Tyrosine [extracellular space] => MNXM1 [cytosol_5] + MNXM76 [cytosol_5]
   Genes: HLX47_RS09995 and HLX47_RS10980 and HLX47_RS10975

3181. MNXR105005_c5
   H+ [extracellular space] + MNXM76 [cytosol_5] => L-Tyrosine [extracellular space] + MNXM1 [cytosol_5]
   Genes: HLX47_RS06930

3182. MNXR174895_e1
   L-Tyrosine [extracellular space] + H2O [cytosol_1] + MNXM3 [cytosol_1] => MNXM1 [cytosol_1] + MNXM40333 [cytosol_1] + MNXM9 [cytosol_1] + MNXM76 [cytosol_1]
   Genes: HLX43_14875

3183. MNXR105005_c1
   H+ [extracellular space] + MNXM76 [cytosol_1] => L-Tyrosine [extracellular space] + MNXM1 [cytosol_1]
   Genes: HLX43_07675

3184. MNXR105003_e1
   H+ [extracellular space] + L-Tyrosine [extracellular space] => MNXM1 [cytosol_1] + MNXM76 [cytosol_1]
   Genes: HLX43_14755

3185. MNXR174895_e12
   L-Tyrosine [extracellular space] + H2O [cytosol_12] + MNXM3 [cytosol_12] => MNXM1 [cytosol_12] + MNXM40333 [cytosol_12] + MNXM9 [cytosol_12] + MNXM76 [cytosol_12]
   Genes: HLV32_RS09680

3186. MNXR146002_c12_r
   MNXM1 [cytosol_12] + MNXM741664 [cytosol_12] => H+ [extracellular space] + L-Phenylalanine [extracellular space]

3187. MNXR146002_c5
   H+ [extracellular space] + L-Phenylalanine [extracellular space] => MNXM1 [cytosol_5] + MNXM741664 [cytosol_5]
   Genes: HLX47_RS06920 or HLX47_RS10465

3188. MNXR123979_e1
   L-Phenylalanine [extracellular space] + H2O [cytosol_1] + MNXM3 [cytosol_1] => MNXM1 [cytosol_1] + MNXM40333 [cytosol_1] + MNXM9 [cytosol_1] + MNXM741664 [cytosol_1]
   Genes: HLX43_14875

3189. MNXR146002_e1
   H+ [extracellular space] + L-Phenylalanine [extracellular space] => MNXM1 [cytosol_1] + MNXM741664 [cytosol_1]
   Genes: HLX43_11945 or HLX43_11950 or (HLX43_11930 and HLX43_11935 and HLX43_11945 and HLX43_14625)

3190. MNXR123979_e12
   L-Phenylalanine [extracellular space] + H2O [cytosol_12] + MNXM3 [cytosol_12] => MNXM1 [cytosol_12] + MNXM40333 [cytosol_12] + MNXM9 [cytosol_12] + MNXM741664 [cytosol_12]

3191. MNXR104352_c12_r
   MNXM1 [cytosol_12] + MNXM737787 [cytosol_12] => H+ [extracellular space] + L-Serine [extracellular space]
   Genes: HLV32_RS06740 or HLV32_RS11140

3192. MNXR104351_e12
   L-Serine [extracellular space] + H2O [cytosol_12] + MNXM3 [cytosol_12] => MNXM1 [cytosol_12] + MNXM40333 [cytosol_12] + MNXM9 [cytosol_12] + MNXM737787 [cytosol_12]
   Genes: HLV32_RS09800

3193. MNXR151244_c12_r
   MNXM1 [cytosol_12] + MNXM1105732 [cytosol_12] => H+ [extracellular space] + L-Alanine [extracellular space]

3194. MNXR95703_e1
   L-Alanine [extracellular space] + H2O [cytosol_1] + MNXM3 [cytosol_1] => MNXM1 [cytosol_1] + MNXM40333 [cytosol_1] + MNXM9 [cytosol_1] + MNXM1105732 [cytosol_1]
   Genes: HLX43_01070 or HLX43_10445 or HLX43_14875

3195. MNXR151244_e1
   H+ [extracellular space] + L-Alanine [extracellular space] => MNXM1 [cytosol_1] + MNXM1105732 [cytosol_1]
   Genes: HLX43_14900

3196. MNXR95692_c1
   L-Alanine [extracellular space] + Sodium [extracellular space] => MNXM1105732 [cytosol_1] + MNXM27 [cytosol_1]
   Genes: HLX43_13210 or HLX43_13395

3197. MNXR104467_c1_r
   2 MNXM27 [cytosol_1] + MNXM58 [cytosol_1] => 2 Sodium [extracellular space] + Sulfate [extracellular space]
   Genes: HLX43_07675

3198. MNXR104467_c1
   2 Sodium [extracellular space] + Sulfate [extracellular space] => 2 MNXM27 [cytosol_1] + MNXM58 [cytosol_1]
   Genes: HLX43_02595 and HLX43_05140 or HLX43_07585 and HLX43_09605 or HLX43_14740

Subsystem: Transport